Arginine and proline metabolism in an organism or community that the file does not name
Subsystem of S90_minglc_871_04-11-2021 (andreas-wagner-uzh/community-assembly-2022), a genome-scale metabolic model of an organism or community that the file does not name. It holds 15 reactions.
The model file names no subsystems; reactions are grouped by the subsystem or pathway that their identifiers have in BiGG, VMH, KEGG or MetaCyc, so a group may be only a fragment of its pathway.

1. L-Ornithine ammonia-lyase(cyclizing) (R00671)
   Ornithine ⇌ NH3 + L-Proline  (cytosol)

2. L-Proline racemase (R01255)
   L-Proline → D-Proline  (cytosol)

3. D-Proline:oxygen oxidoreductase (deaminating) (R02894)
   O2 + D-Proline → H2O2 + 1-Pyrroline-2-carboxylate  (cytosol)

4. L-proline:NAD+ 2-oxidoreductase (R01246)
   NAD + L-Proline → NADH + H+ + 1-Pyrroline-2-carboxylate  (cytosol)

5. L-1-Pyrroline-3-hydroxy-5-carboxylate:NADP+ oxidoreductase (R04445)
   2 H2O + NADP + 3-Hydroxy-L-1-pyrroline-5-carboxylate → NADPH + H+ + (2S,4R)-2-amino-4-hydroxypentanedioate  (cytosol)

6. Agmatine iminohydrolase (R01416)
   H2O + agm → NH3 + N-Carbamoylputrescine  (cytosol)

7. rxn05129 (R07420)
   Phosphocreatine → Phosphate + Creatinine  (cytosol)

8. L-Arginine iminohydrolase (R00552)
   H2O + L-Arginine ⇌ NH3 + citr-L  (cytosol)

9. N2-succinyl-L-arginine iminohydrolase (decarboxylating) (R04189)
   2 H2O + N2-Succinyl-L-arginine → CO2 + 2 NH3 + N2-Succinyl-L-ornithine  (cytosol)

10. L-Histidine:4-aminobutanoate ligase (AMP-forming) (R01991)
   ATP + L-Histidine + 4abut ⇌ PPi + AMP + Homocarnosine  (cytosol)

11. Acetyl-CoA:alkane-alpha,omega-diamine N-acetyltransferase (R01154)
   Acetyl-CoA + Putrescine → CoA + N-Acetylputrescine  (cytosol)

12. L-Ornithine:2-oxo-acid aminotransferase (R00667)
   2-Oxoglutarate + Ornithine ⇌ L-Glutamate + glu5sa  (cytosol)

13. 4-Guanidinobutanal:NAD+ 1-oxidoreductase (R03177)
   H2O + NAD + 4-Guanidinobutanal → NADH + H+ + 4-Guanidinobutanoate  (cytosol)

14. N4-Acetylaminobutanal:NAD+ oxidoreductase (R05050)
   H2O + NAD + N4-Acetylaminobutanal → NADH + H+ + 4-Acetamidobutanoate  (cytosol)

15. 4-Guanidinobutanamide amidohydrolase (R03180)
   H2O + 4-Guanidinobutanamide → NH3 + 4-Guanidinobutanoate  (cytosol)